Propanoate metabolism in Enterococcus faecalis B1327
Subsystem of AGORA2 Enterococcus faecalis B1327, a genome-scale metabolic model of Enterococcus faecalis B1327, version 2.01. It holds 4 reactions and 4 genes.

1. Acetoacetyl Coenzyme A:Acetate Coa-Transferase, EC 6.2.1.16
   Acetoacetate + ATP + Coenzyme A => Acetoacetyl-CoA + AMP + Diphosphate  (cytosol)
   Genes: QAI_RS04975 and unknown gene

2. 2-Oxobutanoate formate lyase, EC 2.3.1.54
   2-Oxobutanoate + Coenzyme A => Formate + Propanoyl-CoA  (cytosol)
   Genes: QAI_RS10715

3. Phosphate acetyltransferase, EC 2.3.1.8
   hydrogenphosphate + Propanoyl-CoA => Coenzyme A + Propanoyl phosphate  (cytosol)
   Genes: QAI_RS07425

4. Propionate kinase, EC 2.7.2.1
   ADP + Propanoyl phosphate <=> ATP + Propionate  (cytosol)
   Genes: QAI_RS12445

Genes: QAI_RS04975, QAI_RS10715, QAI_RS12445, QAI_RS07425